One subsystem of Path2Models BMID000000142428, a genome-scale metabolic model of Acinetobacter baumannii (strain TCDC-AB0715): 4 reactions and 1 gene.
The model assigns no subsystems; reactions are grouped by the KEGG pathway of their KEGG reaction, so a group may be only a fragment of its pathway. Arrows are two-way because the pipeline did not curate directions.

1. biphenyl,NADH2:oxygen oxidoreductase (2,3-hydroxylating), EC 1.14.12.18
   H(+) + NADH(2-) + biphenyl + dioxygen <=> (1S,2R)-3-phenylcyclohexa-3,5-diene-1,2-diol + NAD(+)  (intracellular)
   Genes: ABTW07_1036

2. biphenyl,NADH:oxygen oxidoreductase (2,3-hydroxylating), EC 1.14.12.18
   H(+) + biphenyl + dioxygen + NADPH <=> (1S,2R)-3-phenylcyclohexa-3,5-diene-1,2-diol + NADP(+)  (intracellular)
   Genes: ABTW07_1036

3. R05262, EC 1.14.12.18
   H(+) + dioxygen + NADPH + 4-chlorobiphenyl <=> NADP(+) + (1S,2R)-3-(4-chlorophenyl)cyclohexa-3,5-diene-1,2-diol  (intracellular)
   Genes: ABTW07_1036

4. biphenyl,NADH:oxygen oxidoreductase (2,3-hydroxylating), EC 1.14.12.18
   H(+) + NADH(2-) + dioxygen + 4-chlorobiphenyl <=> (1S,2R)-3-(4-chlorophenyl)cyclohexa-3,5-diene-1,2-diol + NAD(+)  (intracellular)
   Genes: ABTW07_1036

Subsystem: Dioxin degradation